1965277.0 (lanl/friendlyNets): Histidine metabolism
Organism: Zoogloea sp. LCSB751
12 reactions and 17 genes.
The model file names no subsystems; reactions are grouped by the subsystem or pathway that their identifiers have in BiGG, VMH, KEGG or MetaCyc, so a group may be only a fragment of its pathway.

1. 5-Amino-2-oxopentanoate:2-oxoglutarate aminotransferase (rxn02320_c0), EC 2.6.1.9
   L-histidinol-phosphate + 2-Oxoglutarate ⇌ imidazole acetol-phosphate + L-Glutamate  (cytosol)
   Genes: WP_079434026.1 and WP_079432834.1

2. N-Formyl-L-glutamate amidohydrolase (rxn00375_c0), EC 3.5.1.68
   N-Formyl-L-glutamate + H2O ⇌ L-Glutamate + Formate  (cytosol)
   Genes: WP_079437274.1

3. 1-(5-phospho-D-ribosyl)-ATP:diphosphate phospho-alpha-D-ribosyl-transferase (rxn00789_c0), EC 2.4.2.17
   ATP + PRPP → Phosphoribosyl-ATP + PPi + H+  (cytosol)
   Genes: WP_079435077.1 or WP_079432832.1

4. Phosphoribosyl-ATP pyrophosphohydrolase (rxn02834_c0), EC 3.6.1.31
   H2O + Phosphoribosyl-ATP → PPi + 2 H+ + Phosphoribosyl-AMP  (cytosol)
   Genes: WP_079432840.1

5. 1-(5-phospho-D-ribosyl)-AMP 1,6-hydrolase (rxn02835_c0), EC 3.5.4.19
   Phosphoribosyl-AMP + H2O ⇌ phosphoribosylformiminoaicar-phosphate  (cytosol)
   Genes: WP_079432839.1

6. N-(5'-Phospho-D-ribosylformimino)-5-amino-1- (5''-phospho-D-ribosyl)-4-imidazolecarboxamide ketol-isomerase (rxn03175_c0), EC 5.3.1.16
   H+ + phosphoribosylformiminoaicar-phosphate ⇌ phosphoribulosylformimino-AICAR-phosphate  (cytosol)
   Genes: WP_079432837.1

7. Imidazole-glycerol-3-phosphate synthase (rxn03135_c0), EC 2.4.2.-, 4.1.3.-, 4.3.2.10
   L-Glutamine + phosphoribulosylformimino-AICAR-phosphate → D-erythro-imidazol-glycerol-phosphate + AICAR + L-Glutamate + 2 H+  (cytosol)
   Genes: WP_079432836.1 or WP_079432838.1

8. D-erythro-1-(Imidazol-4-yl)glycerol 3-phosphate hydro-lyase (rxn02473_c0), EC 4.2.1.19
   D-erythro-imidazol-glycerol-phosphate → H2O + imidazole acetol-phosphate  (cytosol)
   Genes: WP_079432835.1

9. L-Histidinol-phosphate phosphohydrolase (rxn02160_c0), EC 3.1.3.15
   H2O + L-histidinol-phosphate → L-Histidinol + Phosphate  (cytosol)
   Genes: WP_079433328.1

10. L-Histidinol:NAD+ oxidoreductase (rxn02159_c0), EC 1.1.1.23
   NAD + L-Histidinol ⇌ L-Histidinal + NADH + H+  (cytosol)
   Genes: WP_139379708.1 or WP_079432833.1

11. L-Histidinal:NAD+ oxidoreductase (rxn00863_c0), EC 1.1.1.23
   H2O + NAD + L-Histidinal → L-Histidine + NADH + 2 H+  (cytosol)
   Genes: WP_139379708.1 or WP_079432833.1

12. Imidazole acetaldehyde:NAD+ oxidoreductase (rxn02853_c0), EC 1.2.1.3
   Imidazole acetaldehyde + H2O + NAD → 4-Imidazoleacetate + NADH + 2 H+  (cytosol)
   Genes: WP_079432977.1 or WP_079434343.1 or WP_079432751.1

Genes: WP_079434026.1, WP_079432834.1, WP_079435077.1, WP_079432832.1, WP_079433328.1, WP_139379708.1, WP_079432833.1, WP_079437274.1, WP_079432839.1, WP_079432837.1, WP_079432836.1, WP_079432838.1, WP_079432977.1, WP_079434343.1, WP_079432751.1, WP_079432840.1, WP_079432835.1